M_xanthus_V4_efflux_P_B_subtilis (BondonMickael/M_xanthus-E_coli-Predation): genome-scale metabolic model of an organism or community that the file does not name
File M_xanthus_V4_efflux_P_B_subtilis.xml in the GitHub repository BondonMickael/M_xanthus-E_coli-Predation.

The model has 1339 reactions, 1224 metabolites and 1188 genes. Metabolites by compartment: cytosol 1138, extracellular space 86.
The model file names no subsystems; reactions are grouped by the subsystem or pathway that their identifiers have in BiGG, VMH, KEGG or MetaCyc, so a group may be only a fragment of its pathway.

Subsystems (reactions, genes):
- Reactions with no subsystem: 164, 208
- Glycerophospholipid metabolism: 97, 25
- Exchange and demand reactions: 88, 0
- Purine metabolism: 69, 85
- Pyrimidine metabolism: 64, 43
- Transport: 45, 77
- Fatty acid biosynthesis: 37, 40
- Arginine and proline metabolism: 28, 66
- Transport, Inner Membrane: 28, 31
- Glycine, serine and threonine metabolism: 26, 49
- Valine, leucine and isoleucine degradation: 25, 32
- Porphyrin and chlorophyll metabolism: 24, 14
- Cysteine and methionine metabolism: 22, 37
- Glycolysis / Gluconeogenesis: 21, 40
- Folate biosynthesis: 19, 17
- Fatty acid elongation: 19, 16
- Nicotinate and nicotinamide metabolism: 18, 28
- Phenylalanine, tyrosine and tryptophan biosynthesis: 18, 24
- Alanine, aspartate and glutamate metabolism: 17, 88
- Fatty Acid Degradation: 15, 34
- Lysine biosynthesis: 15, 14
- Pentose phosphate pathway: 15, 15
- Ubiquinone and other terpenoid-quinone biosynthesis: 15, 22
- Histidine metabolism: 14, 14
- Lipopolysaccharide biosynthesis: 14, 19
- Citrate cycle (TCA cycle): 12, 11
- Pantothenate and CoA biosynthesis: 12, 10
- Riboflavin metabolism: 11, 7
- Terpenoid backbone biosynthesis: 10, 8
- Thiamine metabolism: 10, 9
- One carbon pool by folate: 10, 15
- Amino sugar and nucleotide sugar metabolism: 10, 8
- Transport, Outer Membrane Porin: 10, 6
- Transport, extracellular: 9, 8
- Peptidoglycan biosynthesis: 8, 5
- Fructose and mannose metabolism: 8, 9
- Vitamin B6 metabolism: 8, 5
- Methane metabolism: 8, 9
- Alternate Carbon Metabolism: 8, 8
- Murein Recycling: 8, 5
- Cell Envelope Biosynthesis: 8, 10
- Pyruvate metabolism: 8, 9
- biotin biosynthesis I: 8, 15
- Streptomycin biosynthesis: 7, 8
- Glyoxylate and dicarboxylate metabolism: 7, 15
- Galactose metabolism: 7, 11
- Oxidative Phosphorylation: 7, 10
- Phenylalanine metabolism: 7, 28
- Starch and sucrose metabolism: 7, 8
- Glutathione metabolism: 6, 14
- Tyrosine metabolism: 6, 6
- Tryptophan metabolism: 6, 5
- Inorganic Ion Transport and Metabolism: 6, 62
- Biotin metabolism: 6, 4
- Valine, leucine and isoleucine biosynthesis: 6, 3
- molybdenum cofactor biosynthesis: 6, 7
- Lipid Metabolism: 5, 2
- Carotenoid biosynthesis: 5, 3
- Cofactor and Prosthetic Group Biosynthesis: 5, 2
- Lysine degradation: 5, 9
- Sulfur metabolism: 5, 12
- Pentose and glucuronate interconversions: 4, 4
- beta-Alanine metabolism: 4, 10
- Propanoate metabolism: 4, 13
- Synthesis and degradation of ketone bodies: 4, 7
- Glycerolipid metabolism: 4, 18
- Benzoate degradation: 3, 7
- Amino Acid Metabolism: 3, 5
- Cysteine Metabolism: 3, 5
- superpathway of chorismate metabolism: 3, 3
- Nitrogen metabolism: 3, 3
- Inositol phosphate metabolism: 3, 2
- D-Glutamine and D-glutamate metabolism: 3, 3
- staphyloxanthin biosynthesis: 3, 1
- Biosynthesis of siderophore group nonribosomal peptides: 2, 2
- Lipids: 2, 12
- Methionine Metabolism: 2, 3
- Purine and Pyrimidine Biosynthesis: 2, 2
- Carbon fixation in photosynthetic organisms: 2, 2
- Murein Biosynthesis: 2, 2
- Butanoate metabolism: 2, 10
- Citric Acid Cycle: 2, 5
- Respiration: 2, 1
- Geraniol degradation: 2, 2
- adenosylcobalamin biosynthesis II (aerobic): 2, 1
- D-Alanine metabolism: 2, 3
- Transport, Mitochondrial: 2, 2
- aerobic respiration I (cytochrome c): 2, 11
- long-chain fatty acid activation: 2, 9
- Nucleotide Salvage Pathway: 2, 1
- thiazole biosynthesis II (aerobic bacteria): 2, 2
- bis(guanylyl molybdenum cofactor) biosynthesis: 2, 1
- Threonine and Lysine Metabolism: 1, 1
- superpathway of (Kdo)2-lipid A biosynthesis: 1, 1
- (aminomethyl)phosphonate degradation: 1, 3
- Valine, leucine, and isoleucine metabolism: 1, 1
- Transport, Outer Membrane: 1, 1
- Transport, Nuclear: 1, 2
- sporopollenin precursors biosynthesis: 1, 1
- Selenoamino acid metabolism: 1, 1
- poly(ribitol phosphate) wall teichoic acid biosynthesis I (B. subtilis): 1, 1
- Cyanoamino acid metabolism: 1, 1
- Steroid hormone biosynthesis: 1, 4
- L-lysine biosynthesis I: 1, 1
- Teichoic acid biosynthesis: 1, 1
- superpathway of phospholipid biosynthesis I (bacteria): 1, 1
- Peptidoglycan Metabolism: 1, 1
- superoxide radicals degradation: 1, 2
- choline-O-sulfate degradation: 1, 1
- Oxidoreduction of electron transfer metabolites: 1, 14
- rubber biosynthesis: 1, 1
- Lipid A-core biosynthesis (E. coli K-12): 1, 1
- glycerol degradation V: 1, 1
- formaldehyde oxidation II (glutathione-dependent): 1, 1
- heterolactic fermentation: 1, 1
- superpathway of methylglyoxal degradation: 1, 1
- vancomycin resistance I: 1, 1
- Biosynthesis of unsaturated fatty acids: 1, 1
- ophiobolin F biosynthesis: 1, 1
- enterobacterial common antigen biosynthesis: 1, 2
- pyruvate fermentation to hexanol (engineered): 1, 3
- Methionine and cysteine metabolism: 1, 1
- Carbon fixation pathways in prokaryotes: 1, 5
- Carbohydrates and related molecules: 1, 1
- trehalose biosynthesis I: 1, 1
- Nucleotide Metabolism: 1, 1
- arsenic detoxification (mammals): 1, 1
- Aminobenzoate degradation: 1, 2
- superpathway of histidine, purine, and pyrimidine biosynthesis: 1, 1
- 9-decynoate biosynthesis: 1, 5
- Cofactor and Prosthetic Group Metabolism: 1, 1
- muropeptide degradation: 1, 1
- sedoheptulose bisphosphate bypass: 1, 2
- Alternate Carbon: 1, 1
- pentose phosphate pathway (oxidative branch) I: 1, 1
- Fatty acid activation: 1, 9
- aminopropanol phosphate biosynthesis II: 1, 1
- ROS Detoxification: 1, 2
- Sphingolipid metabolism: 1, 1
- cytidylyl molybdenum cofactor biosynthesis: 1, 1
- pyruvate fermentation to acetate and lactate I: 1, 5
- S-methyl-5'-thioadenosine degradation III: 1, 1
- ATP biosynthesis: 1, 9
- thiamine diphosphate biosynthesis I (E. coli): 1, 1
- biotin biosynthesis II: 1, 1
- guanylyl molybdenum cofactor biosynthesis: 1, 1
- assimilatory sulfate reduction III: 1, 1
- lipoate biosynthesis and incorporation III (Bacillus): 1, 1
- Entner-Doudoroff pathway III (semi-phosphorylative): 1, 7
- thioredoxin pathway: 1, 3
- glycogen degradation I: 1, 1
- Transport, Endoplasmic Reticular: 1, 0
- Cofactor biosynthesis: Thiamine (B1): 1, 0
- iron reduction and absorption: 1, 0
- Toluene degradation: 1, 0
- Cofactor and Prosthetic Group Biosynthesis, Thiamine Metabolism: 1, 0
- Intracellular demand: 1, 0
- L-valine degradation I: 1, 3
- Transport, Peroxisomal: 1, 1

Biomass reaction GramNegativeBiomass: 0.00160004 10-Formyltetrahydrofolate + 0.00160004 2-Demethylmenaquinone 8 + 0.00160004 5-Methyltetrahydrofolate + 0.00160004 ACP + 0.00160004 Fe2+ + 0.00160004 fe3 + 0.544167 Protein + 0.0320793 Peptidoglycan polymer (n subunits) + 0.191167 mRNA + 0.0248035 Stearoylcardiolipin (B. subtilis) + 0.00160004 Calomide + 0.00160004 S-Adenosyl-L-methionine + 40 ATP + 0.00160004 Ca2+ + 0.00160004 Cl- + 0.00160004 CoA + 0.00160004 Co2+ + 0.00160004 Cu2+ + 0.0121667 DNA + 0.00160004 FAD + 0.00160004 GSH + 40 H2O + 0.00160004 K+ + 0.0320793 Lauroyl-KDO2-lipid IV(A) + 0.00160004 Mg + 0.00160004 Mn2+ + 0.00160004 Menaquinone 8 + 0.00160004 NAD + 0.00160004 NADP + 0.0248035 phosphatidylethanolamine dioctadecanoyl + 0.0248035 Phosphatidylglycerol dioctadecanoyl + 0.00160004 Heme + 0.00160004 Putrescine + 0.00160004 Pyridoxal phosphate + 0.00160004 Ubiquinone-8 + 0.00160004 Riboflavin + 0.00160004 Siroheme + 0.00160004 Sulfate + 0.00160004 Spermidine + 0.00160004 Tetrahydrofolate + 0.00160004 TPP + 0.0320793 Bactoprenyl diphosphate + 0.00160004 Zn2+ => Biomass + 0.0320793 Peptidoglycan polymer (n-1 subunits) + 40 ADP + 0.00160004 apo-ACP + 0.00160004 Cobinamide + 0.00160004 Dimethylbenzimidazole + 39.0107 H+ + 39.9984 Phosphate